SRR9205534.asm1 (Gibbons-Lab/2021_microbiome_course_data): Reactions with no subsystem
Organism: an organism or community that the file does not name
27 reactions and 21 genes.

- NADH + Phenylacetaldehyde <-> NAD+ + Phenylethyl alcohol in the cytosol. Aryl alcohol dehydrogenase, no gene assigned.
- 5-amino-1-(5-phospho-D-ribosyl)imidazole + ATP + CO2 + H2O -> 5-Carboxyamino-1-(5-phospho-D-ribosyl)imidazole + ADP + 2 H+ + Phosphate in the cytosol. Phosphoribosylaminoimidazole carboxylase, encoded by k141_14_14.
- 5-Carboxyamino-1-(5-phospho-D-ribosyl)imidazole -> 5-amino-1-(5-phospho-D-ribosyl)imidazole-4-carboxylate in the cytosol. Phosphoribosylaminoimidazole carboxymutase, encoded by k141_14_13.
- 2 H+ + NADH + Ammonia + Pyruvate -> L-Alanine + H2O + NAD+ in the cytosol. L-alanine dehydrogenase, encoded by k141_68_4.
- 0.000223 10-Formyltetrahydrofolate + 0.513689 L-Alanine + 0.000223 S-Adenosyl-L-methionine + 0.295792 L-Arginine + 0.241055 L-Asparagine + 0.241055 L-Aspartate + 54.1248 ATP + 0.005205 Calcium + 0.005205 Chloride + 0.000576 CoA + 0.0001 Co2+ + 0.133508 CTP + 0.000709 Copper + 0.09158 L-Cysteine + 0.026166 DATP + 0.027017 DCTP + 0.027017 DGTP + 0.026166 DTTP + 0.000223 FAD + 0.006715 Fe2+ + 0.007808 Iron (Fe3+) + 0.26316 L-Glutamine + 0.26316 L-Glutamate + 0.612638 Glycine + 0.215096 GTP + 48.6015 H2O + 0.094738 L-Histidine + 0.290529 L-Isoleucine + 0.195193 Potassium + 0.450531 L-Leucine + 0.343161 L-Lysine + 0.153686 L-Methionine + 0.008675 Magnesium + 0.000223 5,10-Methylenetetrahydrofolate + 0.000691 Manganese + 0.0001 Menaquinol 8 + 0.001831 NAD+ + 0.000447 NADP+ + 0.185265 L-Phenylalanine + 0.221055 L-Proline + 0.000223 Pyridoxal 5'-phosphate + 0.000223 Riboflavin C17H20N4O6 + 0.215792 L-Serine + 0.004338 Sulfate + 0.000223 5,6,7,8-Tetrahydrofolate + 0.000223 Thiamine diphosphate + 0.253687 L-Threonine + 0.056843 L-Tryptophan + 0.137896 L-Tyrosine + 0.1 Undecaprenyl-diphospho-N-acetylmuramoyl-(N-acetylglucosamine)-L-ala-D-glu-meso-2,6-diaminopimeloyl-D-ala-D-ala + 0.144104 UTP + 0.423162 L-Valine + 0.000341 Zinc -> 53.95 ADP + 53.95 H+ + 53.9457 Phosphate + 0.773903 Diphosphate in the cytosol. Biomass reaction, no gene assigned.
- L-Aspartate + H2O + O2 -> Hydrogen peroxide + H+ + Ammonia + Oxaloacetate in the cytosol. L-aspartate oxidase (deaminating; oxaloacetate), encoded by k141_44_375.
- 2 Hydrogen peroxide -> 2 H2O + O2 in the periplasm. Catalase  periplasm, encoded by k141_19_38.
- ATP + Ammonia + UTP -> ADP + CTP + H+ + Phosphate in the cytosol. CTP synthase (NH3), encoded by k141_13_67.
- N2-Formyl-N1-(5-phospho-D-ribosyl)glycinamide + 2 H+ + 5,6,7,8-Tetrahydrofolate -> N1-(5-Phospho-D-ribosyl)glycinamide + H2O + 5,10-Methenyltetrahydrofolate in the cytosol. FGFT, encoded by k141_14_19 or k141_41_37.
- Fumarate + H+ + NADH -> NAD+ + Succinate in the cytosol. Fumarate reductase NADH, encoded by k141_55_121.
- D-Galactose <-> Alpha D galactose in the cytosol. Aldose 1 epimerase, encoded by k141_19_56.
- Alpha D galactose + ATP -> ADP + Alpha-D-Galactose 1-phosphate + H+ in the cytosol. Galactokinase, encoded by k141_32_6.
- ATP + L-Glutamate + Ammonia -> ADP + L-Glutamine + Phosphate in the cytosol. Glutamine synthetase, encoded by k141_26_56.
- ATP + L-Glutamate + TRNA (Glu) -> AMP + L-Glutamyl-tRNA(Glu) + Diphosphate in the cytosol. Glutamyl tRNA synthetase, encoded by k141_19_57.
- Glyoxylate + 2 H+ + NADH + Ammonia -> Glycine + H2O + NAD+ in the cytosol. Glycine oxidoreductase (NADH), encoded by k141_68_4.
- L-Histidinol + NAD+ -> 2 H+ + L-Histidinal + NADH in the cytosol. Histidinol dehydrogenase, encoded by k141_40_28.
- H2O + L-Histidinal + NAD+ -> H+ + L-Histidine + NADH in the cytosol. Histidinal dehydrogenase, encoded by k141_40_28.
- 2-C-methyl-D-erythritol 2,4-cyclodiphosphate + 2 Reduced ferredoxin + H+ -> 2 Oxidized ferredoxin + 1-hydroxy-2-methyl-2-(E)-butenyl 4-diphosphate + H2O in the cytosol. 2C-methyl-D-erythritol 2,4 cyclodiphosphate dehydratase (FRDX), encoded by k141_44_126.
- Hydrogen peroxide + H+ + NADH -> 2 H2O + NAD+ in the cytosol. NADH peroxidase (EC 1.11.1.1), encoded by k141_44_120 and k141_44_121.
- H+ + NADH + O2 -> Hydrogen peroxide + NAD+ in the cytosol. NADH oxidase (EC 1.6.3.1, 1.6.3.3), encoded by k141_68_20.
- 2-(alpha-Hydroxyethyl)thiamine diphosphate <-> Acetaldehyde + Thiamine diphosphate in the cytosol. PDC, no gene assigned.
- 2 H+ + Pyruvate + Thiamine diphosphate -> 2-(alpha-Hydroxyethyl)thiamine diphosphate + CO2 in the cytosol. Pyruvate acetaldehydetransferase (decarboxylating), encoded by k141_69_30.
- 2-(alpha-Hydroxyethyl)thiamine diphosphate + 2-Oxobutanoate -> (S)-2-Aceto-2-hydroxybutanoate + H+ + Thiamine diphosphate in the cytosol. 2-aceto-2-hydroxybutanoate synthase, encoded by k141_69_30.
- 2-(alpha-Hydroxyethyl)thiamine diphosphate + Pyruvate -> (S)-2-Acetolactate + H+ + Thiamine diphosphate in the cytosol. Acetolactate synthase, encoded by k141_69_30.
- H2O + Phosphonate -> Hydrogen + Phosphate in the periplasm. Phosphonate hydrogenase (periplasm), encoded by k141_19_63.
- Farnesyl diphosphate + 4 Isopentenyl diphosphate -> All-trans-Heptaprenyl diphosphate + 4 Diphosphate in the cytosol. Prenyl transferase, encoded by k141_60_159.
- H2O + Urea -> CO2 + 2 Ammonia in the cytosol. Urease, no gene assigned.